One subsystem of Citrobacter_portucalensis_Metacyc (JunGeng/Microbiota-D3), a genome-scale metabolic model of Citrobacter portucalensis: 3 reactions and 4 genes.

reaction | equation | compartment | EC | gene rule | PMID
valine transaminase;L-valine:2-oxoglutarate aminotransferase;branched chain amino acid transaminase | 2-oxoglutarate + L-valine ⇌ 3-methyl-2-oxobutanoate + L-glutamate | system | 2.6.1.42 | WP_003018014.1 | -
valinemdashpyruvate aminotransferase | pyruvate + L-valine ⇌ 3-methyl-2-oxobutanoate + L-alanine | system | 2.6.1.66 | avtA [WP_003837697.1] | -
alanine racemase | L-alanine ⇌ D-alanine | system | 5.1.1.1 | alr [WP_003826612.1] or alr [WP_003833167.1] or WP_048235226.1 | -

Genes: WP_003018014.1, alr, WP_048235226.1, avtA

Subsystem: L-alanine biosynthesis I